One subsystem of model_spneumoniaeR6 (BioSystemsUM/BioISO), a genome-scale metabolic model of an organism or community that the file does not name: 15 reactions and 16 genes.

- 2-Oxoglutarate + H+ + NH3 + NADPH → H2O + NADP+ + L-Glutamate in the cytoplasmic. 2-Oxoglutarate+NH3+NADPH+H+=>L-Glutamate+NADP++H2O (EC 1.4.1.13, 1.4.1.3, 1.4.1.4), encoded by gdhA.
- 2-Oxoglutarate + L-Alanine ⇌ Pyruvate + L-Glutamate in the cytoplasmic. L-Alanine+2-Oxoglutarate<=>Pyruvate+L-Glutamate (EC 2.6.1.2), encoded by aspC.
- Oxaloacetate + L-Glutamate → 2-Oxoglutarate + L-Aspartate in the cytoplasmic. Oxaloacetate+L-Glutamate=>L-Aspartate+2-Oxoglutarate (EC 2.6.1.1), encoded by spr1404 or aspC or aspB.
- L-Citrulline + L-Aspartate + ATP → AMP + N-(L-Arginino)succinate + Diphosphate in the cytoplasmic. ATP+L-Citrulline+L-Aspartate=>AMP+Diphosphate+N-(L-Arginino)succinate (EC 6.3.4.5), encoded by argG.
- N-(L-Arginino)succinate → L-Arginine + Fumarate in the cytoplasmic. N-(L-Arginino)succinate=>Fumarate+L-Arginine (EC 4.3.2.1), encoded by argH.
- L-Aspartate + GTP + IMP → N6-(1,2-Dicarboxyethyl)-AMP + Orthophosphate + GDP in the cytoplasmic. GTP+IMP+L-Aspartate=>GDP+Orthophosphate+N6-(1,2-Dicarboxyethyl)-AMP (EC 6.3.4.4), encoded by purA.
- N6-(1,2-Dicarboxyethyl)-AMP → AMP + Fumarate in the cytoplasmic. N6-(1,2-Dicarboxyethyl)-AMP=>Fumarate+AMP (EC 4.3.2.2), encoded by purB.
- L-Aspartate + Carbamoyl phosphate → N-Carbamoyl-L-aspartate + Orthophosphate in the cytoplasmic. Carbamoylphosphate+L-Aspartate=>Orthophosphate+N-Carbamoyl-L-aspartate (EC 2.1.3.2), encoded by carB.
- L-Aspartate + NH3 + ATP → AMP + L-Asparagine + Diphosphate in the cytoplasmic. ATP+L-Aspartate+NH3=>AMP+Diphosphate+L-Asparagine (EC 6.3.1.1, 6.3.5.4), encoded by asnA.
- H2O + L-Asparagine → L-Aspartate + NH3 in the cytoplasmic. L-Asparagine+H2O=>L-Aspartate+NH3 (EC 3.5.1.1, 3.5.1.38, 3.5.5.4), encoded by ansB.
- NH3 + ATP + L-Glutamate → L-Glutamine + Orthophosphate + ADP in the cytoplasmic. ATP+L-Glutamate+NH3=>ADP+Orthophosphate+L-Glutamine (EC 6.3.1.2), encoded by glnA.
- H2O + 5-Phospho-alpha-D-ribose 1-diphosphate + L-Glutamine → 5-Phosphoribosylamine + L-Glutamate + Diphosphate in the cytoplasmic. L-Glutamine+5-Phospho-alpha-D-ribose1-diphosphate+H2O=>5-Phosphoribosylamine+Diphosphate+L-Glutamate (EC 2.4.2.14), encoded by purF.
- NH3 + L-Glutamate → H2O + L-Glutamine in the cytoplasmic. L-Glutamate+NH3=>L-Glutamine+H2O (EC 1.4.1.13, 1.4.7.1, 3.5.1.2, 3.5.1.38, 6.3.5.4, 6.3.5.5), encoded by spr0789 or carA or carB.
- beta-D-Fructose 6-phosphate + L-Glutamine → D-Glucosamine 6-phosphate + L-Glutamate in the cytoplasmic. L-Glutamine+beta-D-Fructose6-phosphate=>L-Glutamate+D-Glucosamine6-phosphate (EC 2.6.1.16), encoded by glmS.
- H2O + H+ + 2 ATP + L-Glutamine + HCO3- → Orthophosphate + 2 ADP + Carbamoyl phosphate + L-Glutamate in the cytoplasmic. 2ATP+L-Glutamine+HCO3-+H2O+H+=>2ADP+Orthophosphate+L-Glutamate+Carbamoylphosphate (EC 6.3.5.5), encoded by (carB and carA) or carB.

Subsystem: Alanine, aspartate and glutamate metabolism